One subsystem of Path2Models BMID000000142180, a genome-scale metabolic model of Lactobacillus casei W56: 1 reaction and 1 gene.
The model assigns no subsystems; reactions are grouped by the KEGG pathway of their KEGG reaction, so a group may be only a fragment of its pathway. Arrows are two-way because the pipeline did not curate directions.

reaction | equation | compartment | EC | gene rule | PMID
acetyl-CoA:demethylphosphinothricin N-acetyltransferase | H(+) + CoA + N-acetyl demethylphosphinothricin <-> acetyl-CoA(4-) + demethyl-phosphinothricin | intracellular | 2.3.1.- | BN194_27320 | -

Subsystem: Phosphonate and phosphinate metabolism